Turicibacter_0 (cgj-tang/MAMBO_MCMC_run): Porphyrin and chlorophyll metabolism
Organism: an organism or community that the file does not name
28 reactions and 15 genes.
The model file names no subsystems; reactions are grouped by the subsystem or pathway that their identifiers have in BiGG, VMH, KEGG or MetaCyc, so a group may be only a fragment of its pathway.

- Nicotinate ribonucleotide + Dimethylbenzimidazole <-> H+ + Niacin + alpha-Ribazole 5'-phosphate in the cytosol_0. Nicotinate-nucleotide:dimethylbenzimidazole (EC 2.4.2.21), encoded by kb|g.3046.peg.75.
- H2O + alpha-Ribazole 5'-phosphate -> Phosphate + H+ + alpha-Ribazole in the cytosol_0. alpha-ribazole 5-phosphate phosphatase (EC 3.1.3.73), encoded by unknown gene.
- alpha-Ribazole + Adenosylcobinamide-GDP <-> GMP + Calomide in the cytosol_0. Adenosylcobalamin 5'-phosphate synthase (EC 2.7.8.26), encoded by kb|g.3046.peg.2110.
- ATP + Cbl <-> Calomide + Triphosphate in the cytosol_0. cob(I)alamin adenosyltransferase (EC 2.5.1.17), encoded by kb|g.3046.peg.926.
- ATP + Cobinamide <-> Triphosphate + Adenosyl cobinamide in the cytosol_0. ATP:cobinamide Cobeta-adenosyltransferase (EC 2.5.1.17), encoded by kb|g.3046.peg.926.
- ATP + Cob(I)yrinate diamide <-> Triphosphate + Adenosyl cobyrinate diamide in the cytosol_0. ATP:cob(I)yrinic acid-a,c-diamide Cobeta-adenosyltransferase (EC 2.5.1.17), encoded by kb|g.3046.peg.926.
- 4 H2O + 4 ATP + 4 L-Glutamine + Adenosyl cobyrinate diamide <-> 4 ADP + 4 Phosphate + 4 L-Glutamate + 4 H+ + Adenosylcobyric acid in the cytosol_0. adenosylcobyric acid synthase (glutamine-hydrolysing) (EC 6.3.5.10), encoded by kb|g.3046.peg.2196.
- ATP + L-Glutamate + H+ + tRNA-Glu -> PPi + AMP + L-Glutamyl-tRNA-Glu in the cytosol_0. L-Glutamate:tRNA(Glu) ligase (AMP-forming) (EC 6.1.1.17, 6.1.1.24), encoded by kb|g.3046.peg.266.
- NADPH + H+ + L-Glutamyl-tRNA-Glu <-> NADP + L-Glutamate1-semialdehyde + tRNA-Glu in the cytosol_0. L-glutamate-semialdehyde: NADP+ (EC 1.2.1.70), encoded by kb|g.3046.peg.2611.
- 5-Aminolevulinate <-> L-Glutamate1-semialdehyde in the cytosol_0. (S)-4-Amino-5-oxopentanoate 4,5-aminomutase (EC 5.4.3.8), encoded by kb|g.3046.peg.2683.
- 2 ADP + 2 Phosphate + 2 L-Glutamate + 2 H+ + Cob(II)yrinate diamide -> 2 H2O + 2 ATP + 2 L-Glutamine + Cobyrinate in the cytosol_0. rxn06979 (EC 6.3.5.11), encoded by unknown gene.
- Cobyrinate -> Cobalt-precorrin 8 in the cytosol_0. precorrin-8X methylmutase (EC 5.4.1.2, 5.4.99.60), encoded by unknown gene.
- ATP + 1-Aminopropan-2-ol + Adenosylcobyric acid <-> ADP + Phosphate + H+ + Adenosyl cobinamide in the cytosol_0. adenosylcobyric acid:(R)-1-aminopropan-2-ol ligase (ADP-forming) (EC 6.3.1.10), encoded by kb|g.3046.peg.2458.
- GTP + Adenosyl cobinamide <-> GDP + H+ + Adenosyl cobinamide phosphate in the cytosol_0. rxn04413 (EC 2.7.1.156), encoded by kb|g.3046.peg.942.
- ATP + (R)-1-Aminopropan-2-yl phosphate + Adenosylcobyric acid <-> ADP + Phosphate + 2 H+ + Adenosyl cobinamide phosphate in the cytosol_0. adenosylcobyric acid:(R)-1-aminopropan-2-yl phosphate ligase (EC 6.3.1.10), encoded by kb|g.3046.peg.2458.
- GTP + H+ + Adenosyl cobinamide phosphate <-> PPi + Adenosylcobinamide-GDP in the cytosol_0. Adenosyl cobinamide phosphate guanyltransferase (EC 2.7.7.62), encoded by kb|g.3046.peg.942.
- ATP + Adenosyl cobinamide <-> ADP + H+ + Adenosyl cobinamide phosphate in the cytosol_0. Adenosyl cobinamide kinase (EC 2.7.1.156), encoded by kb|g.3046.peg.942.
- 2 5-Aminolevulinate -> 2 H2O + H+ + Porphobilinogen in the cytosol_0. 5-Aminolevulinate hydro-lyase(adding 5-aminolevulinate and (EC 4.2.1.24), encoded by kb|g.3046.peg.2452.
- H2O + 4 Porphobilinogen -> 4 NH3 + Hydroxymethylbilane in the cytosol_0. Porphobilinogen ammonia-lyase (polymerizing) (EC 2.5.1.61, 4.3.1.8), encoded by kb|g.3046.peg.2715.
- Hydroxymethylbilane <-> H2O + UroporphyrinogenIII in the cytosol_0. Hydroxymethylbilane hydro-lyase(cyclizing) (EC 4.2.1.75), encoded by kb|g.3046.peg.2093.
- 2 S-Adenosyl-L-methionine + UroporphyrinogenIII <-> 2 S-Adenosyl-homocysteine + 2 H+ + Precorrin 2 in the cytosol_0. S-Adenosyl-L-methionine:uroporphyrin-III C-methyltransferase (EC 2.1.1.107), encoded by kb|g.3046.peg.2093.
- S-Adenosyl-homocysteine + H+ + Cobalt-precorrin 4 -> S-Adenosyl-L-methionine + Cobalt-precorrin 3 in the cytosol_0. precorrin-3B C17-methyltransferase (EC 2.1.1.131), encoded by unknown gene.
- S-Adenosyl-homocysteine + Cobalt-precorrin 5 -> S-Adenosyl-L-methionine + Cobalt-precorrin 4 in the cytosol_0. cobalt-precorrin-4 methyltransferase (EC 2.1.1.133), encoded by unknown gene.
- NAD + Precorrin 2 <-> NADH + H+ + Sirohydrochlorin in the cytosol_0. S-Adenosyl-L-methionine:uroporphyrin-III C-methyltransferase (EC 1.3.1.76), encoded by (kb|g.3046.peg.2093) or (kb|g.3046.peg.2166).
- 2 H+ + Co2+ + Sirohydrochlorin <-> Cobalt-precorrin 2 in the cytosol_0. sirohydrochlorin cobalt-lyase (EC 4.99.1.3), encoded by kb|g.3046.peg.2535.
- Sirohydrochlorin + Fe2+ -> 2 H+ + Siroheme in the cytosol_0. S-Adenosyl-L-methionine:uroporphyrin-III C-methyltransferase (EC 4.99.1.4), encoded by unknown gene.
- H+ + L-Threonine phosphate <-> CO2 + (R)-1-Aminopropan-2-yl phosphate in the cytosol_0. L-threonine-O-3-phosphate carboxy-lyase (EC 4.1.1.81), encoded by kb|g.3046.peg.2374.
- NADP + Cobalt-precorrin 6B -> NADPH + H+ + Cobalt-precorrin 6 in the cytosol_0. precorrin-6A reductase (EC 1.3.1.54), encoded by unknown gene.

Genes: kb|g.3046.peg.2458, kb|g.3046.peg.75, kb|g.3046.peg.2535, kb|g.3046.peg.2452, kb|g.3046.peg.942, kb|g.3046.peg.926, kb|g.3046.peg.2093, kb|g.3046.peg.2166, kb|g.3046.peg.2683, kb|g.3046.peg.2374, kb|g.3046.peg.2715, kb|g.3046.peg.2611, kb|g.3046.peg.266, kb|g.3046.peg.2110, kb|g.3046.peg.2196